One subsystem of GCA_900200035.1 (dienerlab/2026_strain_course), a genome-scale metabolic model of an organism or community that the file does not name: 7 reactions and 9 genes.

1. L-cystathionine cysteine-lyase (deaminating; 2-oxobutanoate-forming), EC 4.4.1.1, 4.4.1.28
   H2O + Cystathionine → NH3 + 2-Oxobutyrate + L-Cysteine  (cytosol)
   Genes: FZTC01000006_1_71 or FZTC01000014_1_9 or FZTC01000015_1_237 or FZTC01000019_1_606 or FZTC01000019_1_687 or FZTC01000019_1_689 or FZTC01000022_1_288 or FZTC01000022_1_297 or FZTC01000034_1_157

2. L-Cysteine hydrogen-sulfide-lyase (deaminating; pyruvate-forming), EC 4.4.1.13
   H2O + L-Cysteine → H+ + NH3 + Pyruvate + H2S  (cytosol)
   Genes: FZTC01000006_1_71 or FZTC01000014_1_9 or FZTC01000015_1_237 or FZTC01000019_1_606 or FZTC01000019_1_687 or FZTC01000019_1_689 or FZTC01000022_1_288 or FZTC01000022_1_297 or FZTC01000034_1_157

3. L-Cystine L-Cysteine-lyase (deaminating), EC 4.4.1.13
   H2O + L-Cystine ⇌ NH3 + Pyruvate + Thiocysteine  (cytosol)
   Genes: FZTC01000006_1_71 or FZTC01000014_1_9 or FZTC01000015_1_237 or FZTC01000019_1_606 or FZTC01000019_1_687 or FZTC01000019_1_689 or FZTC01000022_1_288 or FZTC01000022_1_297 or FZTC01000034_1_157

4. Selenomethionine methanethiol-lyase (deaminating), EC 4.4.1.1, 4.4.1.28
   H2O + Selenomethionine ⇌ NH3 + 2-Oxobutyrate + Methaneselenol  (cytosol)
   Genes: FZTC01000006_1_71 or FZTC01000014_1_9 or FZTC01000015_1_237 or FZTC01000019_1_606 or FZTC01000019_1_687 or FZTC01000019_1_689 or FZTC01000022_1_288 or FZTC01000022_1_297 or FZTC01000034_1_157

5. Selenocystathionine Lysteine-lyase (deaminating), EC 4.4.1.1, 4.4.1.28
   H2O + Selenocystathionine ⇌ NH3 + 2-Oxobutyrate + Selenocysteine  (cytosol)
   Genes: FZTC01000006_1_71 or FZTC01000014_1_9 or FZTC01000015_1_237 or FZTC01000019_1_606 or FZTC01000019_1_687 or FZTC01000019_1_689 or FZTC01000022_1_288 or FZTC01000022_1_297 or FZTC01000034_1_157

6. 2-Aminobut-2-enoate aminohydrolase (spontaneous), EC 4.4.1.1, 4.4.1.28
   H2O + 2-Aminobut-2-enoate → NH3 + 2-Oxobutyrate  (cytosol)
   Genes: FZTC01000006_1_71 or FZTC01000014_1_9 or FZTC01000015_1_237 or FZTC01000019_1_606 or FZTC01000019_1_687 or FZTC01000019_1_689 or FZTC01000022_1_288 or FZTC01000022_1_297 or FZTC01000034_1_157

7. 2-iminopropanoate deaminase, EC 3.5.99.10
   H2O + 2-iminiopropanoate → NH3 + Pyruvate  (cytosol)

Genes: FZTC01000006_1_71, FZTC01000014_1_9, FZTC01000015_1_237, FZTC01000019_1_606, FZTC01000019_1_687, FZTC01000019_1_689, FZTC01000022_1_288, FZTC01000022_1_297, FZTC01000034_1_157

Subsystem: L-cysteine degradation II